PWY-8427 in an organism or community that the file does not name
Subsystem of GCA_025147485.1 (dienerlab/2026_strain_course), a genome-scale metabolic model of an organism or community that the file does not name. It holds 44 reactions and 5 genes.

reaction | equation | compartment | EC | gene rule | PMID
rxn05329_c0: (3R)-3-Hydroxybutanoyl-[acyl-carrier-protein] hydro-lyase | (R)-3-Hydroxybutanoyl-[acyl-carrier protein] -> H2O + But-2-enoyl-[acyl-carrier protein] | cytosol | 4.2.1.59 | CP102263_1_1678 | -
rxn07981_c0: 3-hydroxyacyl-[acyl-carrier-protein] dehydratase (n-C4:0) | (R)-3-Hydroxyacyl-[acyl-carrier protein] <-> H2O + But-2-enoyl-[acyl-carrier protein] | cytosol | 4.2.1.59 | CP102263_1_1678 | -
rxn05330_c0: (3R)-3-Hydroxybutanoyl-[acyl-carrier-protein] hydro-lyase | D-3-Hydroxyhexanoyl-[acp] <-> H2O + (2E)-Hexenoyl-[acp] | cytosol | 2.3.1.85, 2.3.1.86 | CP102263_1_1678 or CP102263_1_461 or CP102263_1_597 or CP102263_1_758 | -
rxn05332_c0: (3R)-3-Hydroxypalmitoyl-[acyl-carrier-protein] hydro-lyase | R-3-hydroxypalmitoyl-acyl-carrierprotein- <-> H2O + (2E)-Hexadecenoyl-[acp] | cytosol | 2.3.1.85, 2.3.1.86 | CP102263_1_1678 or CP102263_1_461 or CP102263_1_597 or CP102263_1_758 | -
rxn05334_c0: (3R)-3-Hydroxybutanoyl-[acyl-carrier-protein] hydro-lyase | (R)-3-Hydroxyoctanoyl-[acyl-carrier protein] -> H2O + (2E)-Octenoyl-[acp] | cytosol | 2.3.1.85, 2.3.1.86 | CP102263_1_1678 or CP102263_1_461 or CP102263_1_597 or CP102263_1_758 | -
rxn05335_c0: (3R)-3-Hydroxypalmitoyl-[acyl-carrier-protein] hydro-lyase | HMA <-> H2O + (2E)-Tetradecenoyl-[acp] | cytosol | 2.3.1.85, 2.3.1.86 | CP102263_1_1678 or CP102263_1_461 or CP102263_1_597 or CP102263_1_758 | -
rxn05336_c0: (3R)-3-Hydroxypalmitoyl-[acyl-carrier-protein]:NADP+ oxidoreductase | NADP + R-3-hydroxypalmitoyl-acyl-carrierprotein- <-> H+ + NADPH + 3-oxohexadecanoyl-acp | cytosol | 2.3.1.85, 2.3.1.86 | CP102263_1_1334 or CP102263_1_461 or CP102263_1_597 or CP102263_1_758 | -
rxn05337_c0: (3R)-3-Hydroxyhexanoyl-[acyl-carrier-protein]:NADP+ oxidoreductase | NADP + D-3-Hydroxyhexanoyl-[acp] <-> H+ + NADPH + 3-Oxohexanoyl-[acp] | cytosol | 2.3.1.85, 2.3.1.86 | CP102263_1_1334 or CP102263_1_461 or CP102263_1_597 or CP102263_1_758 | -
rxn05338_c0: (3R)-3-Hydroxydecanoyl-[acyl-carrier-protein]:NADP+ oxidoreductase | H+ + NADPH + 3-oxodecanoyl-acp -> NADP + (R)-3-Hydroxydecanoyl-[acyl-carrier protein] | cytosol | 2.3.1.85, 2.3.1.86 | CP102263_1_1334 or CP102263_1_461 or CP102263_1_597 or CP102263_1_758 | -
rxn05333_c0: (3R)-3-Hydroxybutanoyl-[acyl-carrier-protein] hydro-lyase | (R)-3-Hydroxydecanoyl-[acyl-carrier protein] <-> H2O + (2E)-Decenoyl-[acp] | cytosol | 2.3.1.85, 2.3.1.86 | CP102263_1_1678 or CP102263_1_461 or CP102263_1_597 or CP102263_1_758 | -
rxn05339_c0: (3R)-3-Hydroxybutanoyl-[acyl-carrier protein]:NADP+ oxidoreductase | NADP + (R)-3-Hydroxybutanoyl-[acyl-carrier protein] <-> H+ + NADPH + Acetoacetyl-ACP | cytosol | 2.3.1.85, 2.3.1.86 | CP102263_1_1334 or CP102263_1_461 or CP102263_1_597 or CP102263_1_758 | -
rxn05340_c0: (3R)-3-Hydroxydodecanoyl-[acyl-carrier-protein]:NADP+ oxidoreductase | NADP + D-3-Hydroxydodecanoyl-[acp] <-> H+ + NADPH + 3-oxododecanoyl-acp | cytosol | 2.3.1.85, 2.3.1.86 | CP102263_1_1334 or CP102263_1_461 or CP102263_1_597 or CP102263_1_758 | -
rxn05341_c0: (3R)-3-Hydroxyoctanoyl-[acyl-carrier-protein]:NADP+ oxidoreductase | NADP + (R)-3-Hydroxyoctanoyl-[acyl-carrier protein] <-> H+ + NADPH + 3-oxooctanoyl-acp | cytosol | 2.3.1.85, 2.3.1.86 | CP102263_1_1334 or CP102263_1_461 or CP102263_1_597 or CP102263_1_758 | -
rxn05342_c0: (3R)-3-Hydroxytetradecanoyl-[acyl-carrier-protein]:NADP+ oxidoreductase | NADP + HMA <-> H+ + NADPH + 3-oxotetradecanoyl-acp | cytosol | 2.3.1.85, 2.3.1.86 | CP102263_1_1334 or CP102263_1_461 or CP102263_1_597 or CP102263_1_758 | -
rxn05360_c0: 4-methyl-3-oxo-hexanoyl-ACP:NADP+ oxidoreductase | H+ + NADPH + 4-methyl-3-oxo-hexanoyl-ACP <-> NADP + 4-methyl-3-hydroxy-hexanoyl-ACP | cytosol | 1.1.1.100 | CP102263_1_1334 | -
rxn05364_c0: 6-methyl-3-oxo-octanoyl-ACP:NADP+ oxidoreductase | H+ + NADPH + 6-methyl-3-oxo-octanoyl-ACP <-> NADP + 6-methyl-3-hydroxy-octanoyl-ACP | cytosol | 1.1.1.100 | CP102263_1_1334 | -
rxn05368_c0: 8-methyl-3-oxo-decanoyl-ACP:NADP+ oxidoreductase | H+ + NADPH + 8-methyl-3-oxo-decanoyl-ACP <-> NADP + 8-methyl-3-hydroxy-decanoyl-ACP | cytosol | 1.1.1.100 | CP102263_1_1334 | -
rxn05372_c0: 10-methyl-3-oxo-dodecanoyl-ACP:NADP+ oxidoreductase | H+ + NADPH + 10-methyl-3-oxo-dodecanoyl-ACP <-> NADP + 10-methyl-3-hydroxy-dodecanoyl-ACP | cytosol | 1.1.1.100 | CP102263_1_1334 | -
rxn05376_c0: 12-methyl-3-oxo-tetra-decanoyl-ACP:NADP+ oxidoreductase | H+ + NADPH + 12-methyl-3-oxo-tetra-decanoyl-ACP <-> NADP + 12-methyl-3-hydroxy-tetra-decanoyl-ACP | cytosol | 1.1.1.100 | CP102263_1_1334 | -
rxn05380_c0: 14-methyl-3-oxo-hexa-decanoyl-ACP:NADP+ oxidoreductase | H+ + NADPH + 14-methyl-3-oxo-hexa-decanoyl-ACP <-> NADP + 14-methyl-3-hydroxy-hexa-decanoyl-ACP | cytosol | 1.1.1.100 | CP102263_1_1334 | -
rxn05385_c0: 5-methyl-3-oxo-hexanoyl-ACP:NADP+ oxidoreductase | H+ + NADPH + 5-methyl-3-oxo-hexanoyl-ACP <-> NADP + 5-methyl-3-hydroxy-hexanoyl-ACP | cytosol | 1.1.1.100 | CP102263_1_1334 | -
rxn05389_c0: 7-methyl-3-oxo-octanoyl-ACP:NADP+ oxidoreductase | H+ + NADPH + 7-methyl-3-oxo-octanoyl-ACP <-> NADP + 7-methyl-3-hydroxy-octanoyl-ACP | cytosol | 1.1.1.100 | CP102263_1_1334 | -
rxn05393_c0: 9-methyl-3-oxo-decanoyl-ACP:NADP+ oxidoreductase | H+ + NADPH + 9-methyl-3-oxo-decanoyl-ACP <-> NADP + 9-methyl-3-hydroxy-decanoyl-ACP | cytosol | 1.1.1.100 | CP102263_1_1334 | -
rxn05397_c0: 11-methyl-3-oxo-dodecanoyl-ACP:NADP+ oxidoreductase | H+ + NADPH + 11-methyl-3-oxo-dodecanoyl-ACP <-> NADP + 11-methyl-3-hydroxy-dodecanoyl-ACP | cytosol | 1.1.1.100 | CP102263_1_1334 | -
rxn05401_c0: 13-methyl-3-oxo-tetra-decanoyl-ACP:NADP+ oxidoreductase | H+ + NADPH + 13-methyl-3-oxo-tetra-decanoyl-ACP <-> NADP + 13-methyl-3-hydroxy-tetra-decanoyl-ACP | cytosol | 1.1.1.100 | CP102263_1_1334 | -
rxn05405_c0: 15-methyl-3-oxo-hexa-decanoyl-ACP:NADP+ oxidoreductase | H+ + NADPH + 15-methyl-3-oxo-hexa-decanoyl-ACP <-> NADP + 15-methyl-3-hydroxy-hexa-decanoyl-ACP | cytosol | 1.1.1.100 | CP102263_1_1334 | -
rxn05410_c0: 4-methyl-3-oxo-pentanoyl-ACP:NADP+ oxidoreductase | H+ + NADPH + 4-methyl-3-oxo-pentanoyl-ACP <-> NADP + 4-methyl-3-hydroxy-pentanoyl-ACP | cytosol | 1.1.1.100 | CP102263_1_1334 | -
rxn05414_c0: 6-methyl-3-oxo-heptanoyl-ACP:NADP+ oxidoreductase | H+ + NADPH + 6-methyl-3-oxo-heptanoyl-ACP <-> NADP + 6-methyl-3-hydroxy-heptanoyl-ACP | cytosol | 1.1.1.100 | CP102263_1_1334 | -
rxn05418_c0: 8-methyl-3-oxo-nonanoyl-ACP:NADP+ oxidoreductase | H+ + NADPH + 8-methyl-3-oxo-nonanoyl-ACP <-> NADP + 8-methyl-3-hydroxy-nonanoyl-ACP | cytosol | 1.1.1.100 | CP102263_1_1334 | -
rxn05422_c0: 10-methyl-3-oxo-undecanoyl-ACP:NADP+ oxidoreductase | H+ + NADPH + 10-methyl-3-oxo-undecanoyl-ACP <-> NADP + 10-methyl-3-hydroxy-undecanoyl-ACP | cytosol | 1.1.1.100 | CP102263_1_1334 | -
rxn05426_c0: 12-methyl-3-oxo-tridecanoyl-ACP:NADP+ oxidoreductase | H+ + NADPH + 12-methyl-3-oxo-tridecanoyl-ACP <-> NADP + 12-methyl-3-hydroxy-tridecanoyl-ACP | cytosol | 1.1.1.100 | CP102263_1_1334 | -
rxn05430_c0: 14-methyl-3-oxo-pentadecanoyl-ACP:NADP+ oxidoreductase | H+ + NADPH + 14-methyl-3-oxo-pentadecanoyl-ACP <-> NADP + 14-methyl-3-hydroxy-pentadecanoyl-ACP | cytosol | 1.1.1.100 | CP102263_1_1334 | -
rxn05461_c0: 3-Hydroxyoctodecanoyl-ACP:NADP+ oxidoreductase | H+ + NADPH + 3-Oxooctodecanoyl-ACP <-> NADP + 3-Hydroxyoctodecanoyl-ACP | cytosol | 1.1.1.100 | CP102263_1_1334 | -
rxn06698_c0: (3R)-3-Hydroxypalmitoyl-[acyl-carrier protein] hydro-lyase | R-3-hydroxypalmitoyl-acyl-carrierprotein- <-> H2O + 2-Hexadecenoyl-[acyl-carrier protein] | cytosol | 4.2.1.59 | CP102263_1_1678 | -
rxn07987_c0: 3-oxoacyl-[acyl-carrier-protein] reductase (n-C12:1) | H+ + NADPH + 3-oxo-cis-dodec-5-enoyl-[acyl-carrier protein] <-> NADP + (R)-3-hydroxy-cis-dodec-5-enoyl-[acyl-carrier protein] | cytosol | 1.1.1.100 | CP102263_1_1334 | -
rxn07976_c0: 3-hydroxyacyl-[acyl-carrier-protein] dehydratase (n-C12:1) | (R)-3-hydroxy-cis-dodec-5-enoyl-[acyl-carrier protein] -> H2O + trans-3-cis-5-dodecenoyl-[acyl-carrier protein] | cytosol | 4.2.1.59 | CP102263_1_1678 | -
rxn07989_c0: 3-oxoacyl-[acyl-carrier-protein] reductase (n-C14:1) | H+ + NADPH + 3-oxo-cis-myristol-7-eoyl-[acyl-carrier protein] <-> NADP + (R)-3-hydroxy-cis-myristol-7-eoyl-[acyl-carrier protein] | cytosol | 1.1.1.100 | CP102263_1_1334 | -
rxn07977_c0: 3-hydroxyacyl-[acyl-carrier-protein] dehydratase (n-C14:1) | (R)-3-hydroxy-cis-myristol-7-eoyl-[acyl-carrier protein] -> H2O + trans-3-cis-7-myristoleoyl-[acyl-carrier protein] | cytosol | 4.2.1.59 | CP102263_1_1678 | -
rxn07991_c0: 3-oxoacyl-[acyl-carrier-protein] reductase (n-C16:1) | H+ + NADPH + 3-oxo-cis-palm-9-eoyl-[acyl-carrier protein] <-> NADP + (R)-3-hydroxy-cis-palm-9-eoyl-[acyl-carrier protein] | cytosol | 1.1.1.100 | CP102263_1_1334 | -
rxn07978_c0: 3-hydroxyacyl-[acyl-carrier-protein] dehydratase (n-C16:1) | (R)-3-hydroxy-cis-palm-9-eoyl-[acyl-carrier protein] -> H2O + trans-3-cis-9-palmitoleoyl-[acyl-carrier protein] | cytosol | 4.2.1.59 | CP102263_1_1678 | -
rxn07992_c0: 3-oxoacyl-[acyl-carrier-protein] reductase (n-C18:0) | H+ + NADPH + 3-Oxooctadecanoyl-[acyl-carrier protein] <-> NADP + R-3-Hydroxyoctadecanoyl-acyl-carrierprotein- | cytosol | 1.1.1.100 | CP102263_1_1334 | -
rxn07979_c0: 3-hydroxyacyl-[acyl-carrier-protein] dehydratase (n-C18:0) | R-3-Hydroxyoctadecanoyl-acyl-carrierprotein- -> H2O + trans-octadec-2-enoyl-[acyl-carrier protein] | cytosol | 4.2.1.59 | CP102263_1_1678 | -
rxn07993_c0: 3-oxoacyl-[acyl-carrier-protein] reductase (n-C18:1) | H+ + NADPH + 3-oxo-cis-vacc-11-enoyl-[acyl-carrier protein] <-> NADP + (R)-3-hydroxy-cis-vacc-11-enoyl-[acyl-carrier protein] | cytosol | 1.1.1.100 | CP102263_1_1334 | -
rxn07980_c0: 3-hydroxyacyl-[acyl-carrier-protein] dehydratase (n-C18:1) | (R)-3-hydroxy-cis-vacc-11-enoyl-[acyl-carrier protein] -> H2O + trans-3-cis-11-vacceoyl-[acyl-carrier protein] | cytosol | 4.2.1.59 | CP102263_1_1678 | -